A KEGG organism pathway
Organism: Achromobacter insolitus (Prokaryotes > Bacteria > Betaproteobacteria > Achromobacter) (part 9 of 9)
Derived from the reference map by orthology, which does not show that the pathway is active here.

Further reactions
* Nitroalkane <=> Nitrite. Ethylnitronate + Oxygen + Reduced FMN <=> Acetaldehyde + Nitrite + FMN + H2O (R00025, EC 1.13.12.16). Catalysed by nitronate monooxygenase: BUW96_04655, BUW96_12475, BUW96_21240, BUW96_26765, BUW96_27790.
* Peptide <=> L-Proline. Peptide + H2O <=> L-Proline + Peptide (R00135, EC 3.4.11.5). Catalysed by proline iminopeptidase: BUW96_29010.
* (R)-Malate <=> Pyruvate. (R)-Malate + NAD+ <=> Pyruvate + CO2 + NADH + H+ (R00215, EC 1.1.1.83). Catalysed by tartrate dehydrogenase/decarboxylase / D-malate dehydrogenase: BUW96_00930, BUW96_14965.
* (R,R)-Tartaric acid <=> Oxaloacetate. (R,R)-Tartaric acid <=> Oxaloacetate + H2O (R00339, EC 4.2.1.32). Catalysed by L(+)-tartrate dehydratase alpha subunit: BUW96_20495; L(+)-tartrate dehydratase beta subunit: BUW96_20490.
* 4-Carboxy-4-hydroxy-2-oxoadipate <=> Oxaloacetate. 4-Carboxy-4-hydroxy-2-oxoadipate <=> Oxaloacetate + Pyruvate (R00350, EC 4.1.3.17). Catalysed by 4-hydroxy-4-methyl-2-oxoglutarate aldolase: BUW96_16565.
* 4-Hydroxy-2-oxoglutarate <=> Glyoxylate. 4-Hydroxy-2-oxoglutarate <=> Pyruvate + Glyoxylate (R00470, EC 4.1.3.42). Catalysed by 2-dehydro-3-deoxyphosphogluconate aldolase / (4S)-4-hydroxy-2-oxoglutarate aldolase: BUW96_20985.
* L-Asparagine <=> L-Aspartate. L-Asparagine + H2O <=> L-Aspartate + Ammonia (R00485, EC 3.5.1.1). Catalysed by L-asparaginase: BUW96_25620; L-asparaginase / beta-aspartyl-peptidase: BUW96_18410.
* Formamide <=> Ammonia. Formamide + H2O <=> Formate + Ammonia (R00524, EC 3.5.1.49). Catalysed by formamidase: BUW96_10445.
* Nitrile <=> Ammonia. Nitrile + 2 H2O <=> Carboxylate + Ammonia (R00540, EC 3.5.5.1). Catalysed by nitrilase: BUW96_04600, BUW96_20015, BUW96_20110.
* ITP <=> IMP. ITP + H2O <=> IMP + Diphosphate (R00720, EC 3.6.1.66). Catalysed by XTP/dITP diphosphohydrolase: BUW96_06725.
* ITP <=> IDP. ATP + IDP <=> ADP + ITP (R00722, EC 2.7.4.6). Catalysed by nucleoside-diphosphate kinase: BUW96_01215.
* Ethanol <=> Acetaldehyde. Ethanol + NAD+ <=> Acetaldehyde + NADH + H+ (R00754, EC 1.1.1.1). Catalysed by S-(hydroxymethyl)glutathione dehydrogenase / alcohol dehydrogenase: BUW96_27130; alcohol dehydrogenase, propanol-preferring: BUW96_06375, BUW96_13915.
* ADP-ribose <=> D-Ribose 5-phosphate. ADP-ribose + H2O <=> AMP + D-Ribose 5-phosphate (R01054, EC 3.6.1.13, 3.6.1.-). Catalysed by ADP-ribose diphosphatase: BUW96_10360.
* Butanal <=> Butanoyl-CoA. Butanal + CoA + NAD+ <=> Butanoyl-CoA + NADH + H+ (R01172, EC 1.2.1.10). Catalysed by acetaldehyde dehydrogenase: BUW96_12465.
* O-Acetyl-L-homoserine <=> L-Homocysteine. O-Acetyl-L-homoserine + Hydrogen sulfide <=> L-Homocysteine + Acetate (R01287, EC 2.5.1.49). Catalysed by O-acetylhomoserine (thiol)-lyase: BUW96_00490, BUW96_04980.
* Acyl-[acyl-carrier protein] <=> trans-2,3-Dehydroacyl-[acyl-carrier protein]. Acyl-[acyl-carrier protein] + NADP+ <=> trans-2,3-Dehydroacyl-[acyl-carrier protein] + NADPH + H+ (R01404, EC 1.3.1.10). Catalysed by enoyl-[acyl-carrier protein] reductase I: BUW96_14350, BUW96_22140.
* 5-Methylcytosine <=> Thymine. 5-Methylcytosine + H2O <=> Thymine + Ammonia (R01411, EC 3.5.4.1). Catalysed by cytosine/creatinine deaminase: BUW96_25955.
* D-Xylonate <=> 2-Dehydro-3-deoxy-D-xylonate. D-Xylonate <=> 2-Dehydro-3-deoxy-D-xylonate + H2O (R02429, EC 4.2.1.82). Catalysed by xylonate dehydratase: BUW96_01610.
* Cob(I)alamin <=> Cobamide coenzyme. ATP + Cob(I)alamin <=> Triphosphate + Cobamide coenzyme (R01492, EC 2.5.1.17). Catalysed by cob(I)alamin adenosyltransferase: BUW96_24575.
* Deoxycytidine <=> dCMP. dCMP + H2O <=> Deoxycytidine + Orthophosphate (R01664, EC 3.1.3.5). Catalysed by 5'-nucleotidase: BUW96_28435; 5'/3'-nucleotidase: BUW96_07045; 5'-nucleotidase / UDP-sugar diphosphatase: BUW96_27125.
* Pyridoxal <=> Pyridoxamine. Pyridoxamine + H2O + Oxygen <=> Pyridoxal + Ammonia + Hydrogen peroxide (R01710, EC 1.4.3.5). Catalysed by pyridoxamine 5'-phosphate oxidase: BUW96_21060.
* Pyridoxal <=> Pyridoxine. Pyridoxine + Oxygen <=> Pyridoxal + Hydrogen peroxide (R01711, EC 1.4.3.5). Catalysed by pyridoxamine 5'-phosphate oxidase: BUW96_21060.
* (R)-S-Lactoylglutathione <=> (R)-Lactate. (R)-S-Lactoylglutathione + H2O <=> Glutathione + (R)-Lactate (R01736, EC 3.1.2.6). Catalysed by hydroxyacylglutathione hydrolase: BUW96_22115.
* 2-Keto-D-gluconic acid <=> D-Gluconic acid. D-Gluconic acid + FAD <=> 2-Keto-D-gluconic acid + FADH2 (R01741, EC 1.1.99.3). Catalysed by gluconate 2-dehydrogenase alpha chain: BUW96_08195; gluconate 2-dehydrogenase gamma chain: BUW96_08200.
* O-Acetyl-L-homoserine <=> L-Homoserine. Acetyl-CoA + L-Homoserine <=> CoA + O-Acetyl-L-homoserine (R01776, EC 2.3.1.31). Catalysed by homoserine O-acetyltransferase/O-succinyltransferase: BUW96_28040.
* O-Acetyl-L-homoserine <=> L-Homocysteine. O-Acetyl-L-homoserine + Thiosulfate + Thioredoxin + H+ <=> L-Homocysteine + Sulfite + Thioredoxin disulfide + Acetate (R02026). Catalysed by O-acetylhomoserine (thiol)-lyase: BUW96_00490, BUW96_04980.
* Imidazole-4-acetaldehyde <=> Imidazole-4-acetate. Imidazole-4-acetaldehyde + NAD+ + H2O <=> Imidazole-4-acetate + NADH + H+ (R04065, EC 1.2.1.3). Catalysed by aldehyde dehydrogenase (NAD+): BUW96_03155.
* (S)-Lactaldehyde <=> Methylglyoxal. (S)-Lactaldehyde + NAD+ <=> Methylglyoxal + NADH + H+ (R10715, EC 1.1.1.6). Catalysed by glycerol dehydrogenase: BUW96_13290.
* Nicotinamide-beta-riboside <=> Nicotinamide D-ribonucleotide. Nicotinamide D-ribonucleotide + H2O <=> Nicotinamide-beta-riboside + Orthophosphate (R02323, EC 3.1.3.5). Catalysed by 5'-nucleotidase: BUW96_28435; 5'/3'-nucleotidase: BUW96_07045; 5'-nucleotidase / UDP-sugar diphosphatase: BUW96_27125.
* Nicotinamide D-ribonucleotide <=> NAD+. NAD+ + H2O <=> AMP + Nicotinamide D-ribonucleotide (R00103, EC 3.6.1.22). Catalysed by NAD+ diphosphatase: BUW96_06840.
* Nicotinamide D-ribonucleotide <=> NAD+. ATP + Nicotinamide D-ribonucleotide <=> Diphosphate + NAD+ (R00137, EC 2.7.7.18). Catalysed by nicotinate-nucleotide adenylyltransferase: BUW96_00905.
* Nicotinamide D-ribonucleotide <=> Nicotinate D-ribonucleotide. Nicotinamide D-ribonucleotide + H2O <=> Nicotinate D-ribonucleotide + Ammonia (R02322, EC 3.5.1.42). Catalysed by nicotinamide-nucleotide amidase: BUW96_12710, BUW96_16420.
* 2,4-Diketo-3-deoxy-L-fuconate <=> (S)-Lactate. 2,4-Diketo-3-deoxy-L-fuconate + H2O <=> (S)-Lactate + Pyruvate (R10691, EC 3.7.1.26). Catalysed by 2,4-didehydro-3-deoxy-L-rhamnonate hydrolase: BUW96_16370.
* Deoxyuridine <=> dUMP. dUMP + H2O <=> Deoxyuridine + Orthophosphate (R02102, EC 3.1.3.5). Catalysed by 5'-nucleotidase: BUW96_28435; 5'/3'-nucleotidase: BUW96_07045; 5'-nucleotidase / UDP-sugar diphosphatase: BUW96_27125.
* Deoxyuridine <=> Uracil. Deoxyuridine + Orthophosphate <=> Uracil + 2-Deoxy-D-ribose 1-phosphate (R02484, EC 2.4.2.4). Catalysed by thymidine phosphorylase: BUW96_15710.
* (R)-Lactaldehyde <=> Methylglyoxal. (R)-Lactaldehyde + NAD+ <=> Methylglyoxal + NADH + H+ (R02527, EC 1.1.1.79). Catalysed by glyoxylate/hydroxypyruvate reductase: BUW96_19860, BUW96_21845.
* (R)-S-Lactoylglutathione <=> Methylglyoxal. (R)-S-Lactoylglutathione <=> Glutathione + Methylglyoxal (R02530, EC 4.4.1.5). Catalysed by lactoylglutathione lyase: BUW96_09480, BUW96_21310.
* beta-D-Fructose 6-phosphate <=> alpha-D-Glucose 6-phosphate. alpha-D-Glucose 6-phosphate <=> beta-D-Fructose 6-phosphate (R02740, EC 5.3.1.9). Catalysed by glucose-6-phosphate isomerase: BUW96_11600, BUW96_12740, BUW96_16745.
* 3-Oxoacyl-[acyl-carrier protein] <=> (3R)-3-Hydroxyacyl-[acyl-carrier protein]. (3R)-3-Hydroxyacyl-[acyl-carrier protein] + NADP+ <=> 3-Oxoacyl-[acyl-carrier protein] + NADPH + H+ (R02767, EC 1.1.1.100). Catalysed by 3-oxoacyl-[acyl-carrier protein] reductase: BUW96_02725, BUW96_03145, BUW96_06650, BUW96_08650, BUW96_10140, BUW96_13335, BUW96_15295, BUW96_15900, BUW96_16045, BUW96_16100, BUW96_17890, fabG, BUW96_21430, BUW96_21570, BUW96_23180, BUW96_23380, BUW96_28255, BUW96_28340, BUW96_28420.
* (3R)-3-Hydroxyacyl-[acyl-carrier protein] <=> trans-2,3-Dehydroacyl-[acyl-carrier protein]. (3R)-3-Hydroxyacyl-[acyl-carrier protein] <=> trans-2,3-Dehydroacyl-[acyl-carrier protein] + H2O (R10208, EC 4.2.1.59). Catalysed by 3-hydroxyacyl-[acyl-carrier-protein] dehydratase: BUW96_04130.
* UDP-N-acetylmuramoyl-L-alanine <=> UDP-N-acetylmuramoyl-L-alanyl-D-glutamate. ATP + UDP-N-acetylmuramoyl-L-alanine + D-Glutamate <=> ADP + Orthophosphate + UDP-N-acetylmuramoyl-L-alanyl-D-glutamate (R02783, EC 6.3.2.9). Catalysed by UDP-N-acetylmuramoylalanine--D-glutamate ligase: BUW96_21655.
* UDPMurNAc(oyl-L-Ala-D-gamma-Glu-L-Lys-D-Ala-D-Ala) <=> MurAc(oyl-L-Ala-D-gamma-Glu-L-Lys-D-Ala-D-Ala)-diphospho-undecaprenol. UDPMurNAc(oyl-L-Ala-D-gamma-Glu-L-Lys-D-Ala-D-Ala) + di-trans,poly-cis-Undecaprenyl phosphate <=> UMP + MurAc(oyl-L-Ala-D-gamma-Glu-L-Lys-D-Ala-D-Ala)-diphospho-undecaprenol (R05629, EC 2.7.8.13). Catalysed by phospho-N-acetylmuramoyl-pentapeptide-transferase: BUW96_21660.
* MurAc(oyl-L-Ala-D-gamma-Glu-L-Lys-D-Ala-D-Ala)-diphospho-undecaprenol <=> Undecaprenyl-diphospho-N-acetylmuramoyl-(N-acetylglucosamine)-L-alanyl-gamma-D-glutamyl-L-lysyl-D-alanyl-D-alanine. MurAc(oyl-L-Ala-D-gamma-Glu-L-Lys-D-Ala-D-Ala)-diphospho-undecaprenol + UDP-N-acetyl-alpha-D-glucosamine <=> Undecaprenyl-diphospho-N-acetylmuramoyl-(N-acetylglucosamine)-L-alanyl-gamma-D-glutamyl-L-lysyl-D-alanyl-D-alanine + UDP (R05662, EC 2.4.1.227). Catalysed by UDP-N-acetylglucosamine--N-acetylmuramyl-(pentapeptide) pyrophosphoryl-undecaprenol N-acetylglucosamine transferase: BUW96_21645.
* XTP <=> Xanthosine 5'-phosphate. XTP + H2O <=> Xanthosine 5'-phosphate + Diphosphate (R02720, EC 3.6.1.66). Catalysed by XTP/dITP diphosphohydrolase: BUW96_06725.
* Pantetheine <=> Pantetheine 4'-phosphate. ATP + Pantetheine <=> ADP + Pantetheine 4'-phosphate (R02971, EC 2.7.1.33). Catalysed by type III pantothenate kinase: BUW96_24665.
* 3-Mercaptolactate <=> Mercaptopyruvate. 3-Mercaptolactate + NAD+ <=> Mercaptopyruvate + NADH + H+ (R03104, EC 1.1.1.27). Catalysed by L-lactate dehydrogenase: BUW96_24070.
* UDP-N-acetylmuramoyl-L-alanine <=> UDP-N-acetylmuramate. ATP + UDP-N-acetylmuramate + L-Alanine <=> ADP + Orthophosphate + UDP-N-acetylmuramoyl-L-alanine (R03193, EC 6.3.2.8). Catalysed by UDP-N-acetylmuramate--alanine ligase: BUW96_21640.
* 4-Trimethylammoniobutanal <=> 4-Trimethylammoniobutanoate. 4-Trimethylammoniobutanal + NAD+ + H2O <=> 4-Trimethylammoniobutanoate + NADH + H+ (R03283, EC 1.2.1.3). Catalysed by aldehyde dehydrogenase (NAD+): BUW96_03155.
* L-Hydroxylysine <=> 5-Phosphooxy-L-lysine. GTP + L-Hydroxylysine <=> GDP + 5-Phosphooxy-L-lysine (R03378, EC 2.7.1.81). Catalysed by hydroxylysine kinase: BUW96_19460.
* 2-Carboxy-2,5-dihydro-5-oxofuran-2-acetate <=> 2-Oxo-2,3-dihydrofuran-5-acetate. 2-Carboxy-2,5-dihydro-5-oxofuran-2-acetate <=> 2-Oxo-2,3-dihydrofuran-5-acetate + CO2 (R03470, EC 4.1.1.44). Catalysed by 4-carboxymuconolactone decarboxylase: BUW96_00560, BUW96_23480.
* 3'-AMP <=> Adenosine. 3'-AMP + H2O <=> Adenosine + Orthophosphate (R01562, EC 3.1.3.6). Catalysed by 5'/3'-nucleotidase: BUW96_07045.
* 3'-UMP <=> Uridine. 3'-UMP + H2O <=> Uridine + Orthophosphate (R01877, EC 3.1.3.6). Catalysed by 5'/3'-nucleotidase: BUW96_07045.
* Carbamate <=> Carbamoyl phosphate. ATP + Carbamate <=> ADP + Carbamoyl phosphate (R01395, EC 6.3.5.5). Catalysed by carbamoyl-phosphate synthase large subunit: carB; carbamoyl-phosphate synthase small subunit: BUW96_13770.
* Hydrogen selenide <=> Selenophosphoric acid. ATP + Hydrogen selenide + H2O <=> AMP + Selenophosphoric acid + Orthophosphate (R03595, EC 2.7.9.3). Catalysed by selenide, water dikinase: BUW96_27385.
* Selenophosphoric acid <=> L-Selenocysteinyl-tRNA(Sec). L-Seryl-tRNA(Sec) + Selenophosphoric acid <=> L-Selenocysteinyl-tRNA(Sec) + Orthophosphate (R08219, EC 2.9.1.1). Catalysed by L-seryl-tRNA(Ser) seleniumtransferase: BUW96_27360.
* Glutaminyl-tRNA <=> L-Glutamine. ATP + L-Glutamine + tRNA(Gln) <=> AMP + Diphosphate + Glutaminyl-tRNA (R03652, EC 6.1.1.18). Catalysed by glutaminyl-tRNA synthetase: BUW96_20820.
* Phylloquinone <=> Phylloquinol. Phylloquinone + NADH + H+ <=> Phylloquinol + NAD+ (R03816, EC 1.6.5.2). Catalysed by NAD(P)H dehydrogenase (quinone): BUW96_15965.
* Glutaminyl-tRNA <=> L-Glutamyl-tRNA(Gln). Glutaminyl-tRNA + L-Glutamate + Orthophosphate + ADP <=> L-Glutamyl-tRNA(Gln) + L-Glutamine + ATP + H2O (R03905, EC 6.3.5.7). Catalysed by aspartyl-tRNA(Asn)/glutamyl-tRNA(Gln) amidotransferase subunit A: BUW96_02380, BUW96_06900, BUW96_09720, BUW96_16860, BUW96_23040, BUW96_24105, BUW96_24485; aspartyl-tRNA(Asn)/glutamyl-tRNA(Gln) amidotransferase subunit B: gatB (BUW96_24110); aspartyl-tRNA(Asn)/glutamyl-tRNA(Gln) amidotransferase subunit C: BUW96_24100.
* 3'-CMP <=> Cytidine. 3'-CMP + H2O <=> Cytidine + Orthophosphate (R02370, EC 3.1.3.6). Catalysed by 5'/3'-nucleotidase: BUW96_07045.
* 2-Hydroxyglutarate <=> 2-Hydroxyglutaryl-CoA. Acetyl-CoA + 2-Hydroxyglutarate <=> Acetate + 2-Hydroxyglutaryl-CoA (R04000, EC 2.8.3.12). Catalysed by glutaconate CoA-transferase, subunit A: BUW96_11815.
* 3-Hydroxyisovaleryl-CoA <=> 3-Methylcrotonyl-CoA. 3-Hydroxyisovaleryl-CoA <=> 3-Methylcrotonyl-CoA + H2O (R04137, EC 4.2.1.17). Catalysed by enoyl-CoA hydratase: BUW96_27625.
* 2-Aminoethylphosphonate <=> Phosphonoacetaldehyde. 2-Aminoethylphosphonate + Pyruvate <=> Phosphonoacetaldehyde + L-Alanine (R04152, EC 2.6.1.37). Catalysed by 2-aminoethylphosphonate-pyruvate transaminase: BUW96_21305.
* (2S,3S)-3-Hydroxy-2-methylbutanoyl-CoA <=> 2-Methylbut-2-enoyl-CoA. (2S,3S)-3-Hydroxy-2-methylbutanoyl-CoA <=> 2-Methylbut-2-enoyl-CoA + H2O (R04204, EC 4.2.1.17). Catalysed by enoyl-CoA hydratase: BUW96_27625.
* 2-Methylbut-2-enoyl-CoA <=> (S)-2-Methylbutanoyl-CoA. (S)-2-Methylbutanoyl-CoA + Acceptor <=> 2-Methylbut-2-enoyl-CoA + Reduced acceptor (R03172, EC 1.3.8.1, 1.3.8.7). Catalysed by butyryl-CoA dehydrogenase: BUW96_07230; acyl-CoA dehydrogenase: BUW96_04010, BUW96_06740, BUW96_11285, BUW96_13480, BUW96_14865, BUW96_15835, BUW96_19750, BUW96_22910, BUW96_28905.
* 2-Pyrone-4,6-dicarboxylate <=> (1E)-4-Oxobut-1-ene-1,2,4-tricarboxylate. 2-Pyrone-4,6-dicarboxylate + H2O <=> (1E)-4-Oxobut-1-ene-1,2,4-tricarboxylate (R04277, EC 3.1.1.57). Catalysed by 2-pyrone-4,6-dicarboxylate lactonase: BUW96_00550.
* O-1-Alk-1-enyl-2-acyl-sn-glycero-3-phosphoethanolamine <=> 1-Alkenyl-2-acylglycerol. O-1-Alk-1-enyl-2-acyl-sn-glycero-3-phosphoethanolamine + H2O <=> 1-Alkenyl-2-acylglycerol + Ethanolamine phosphate (R07381, EC 3.1.4.3). Catalysed by phospholipase C: BUW96_00720, BUW96_03445, BUW96_18875, BUW96_19930.
* 4-Carboxy-4-hydroxy-2-oxoadipate <=> (1E)-4-Oxobut-1-ene-1,2,4-tricarboxylate. 4-Carboxy-4-hydroxy-2-oxoadipate <=> (1E)-4-Oxobut-1-ene-1,2,4-tricarboxylate + H2O (R04478, EC 4.2.1.83). Catalysed by 4-oxalomesaconate hydratase: BUW96_05710.
* 3-(3-Hydroxyphenyl)propanoic acid <=> 3-(2,3-Dihydroxyphenyl)propanoate. 3-(3-Hydroxyphenyl)propanoic acid + Oxygen + NADH + H+ <=> 3-(2,3-Dihydroxyphenyl)propanoate + H2O + NAD+ (R06786, EC 1.14.13.127). Catalysed by 3-(3-hydroxy-phenyl)propionate hydroxylase: BUW96_03325, BUW96_05370, BUW96_16675, BUW96_21370.
* Phenylpropanoate <=> cis-3-(Carboxy-ethyl)-3,5-cyclo-hexadiene-1,2-diol. Phenylpropanoate + Oxygen + NADH + H+ <=> cis-3-(Carboxy-ethyl)-3,5-cyclo-hexadiene-1,2-diol + NAD+ (R06782, EC 1.14.12.19). Catalysed by 3-phenylpropionate/trans-cinnamate dioxygenase ferredoxin reductase component: BUW96_02630, BUW96_09060, BUW96_19785; 3-phenylpropionate/trans-cinnamate dioxygenase ferredoxin component: BUW96_02635.
* 5-Hydroxyindoleacetaldehyde <=> 5-Hydroxyindoleacetate. 5-Hydroxyindoleacetaldehyde + NAD+ + H2O <=> 5-Hydroxyindoleacetate + H+ + NADH (R04903, EC 1.2.1.3). Catalysed by aldehyde dehydrogenase (NAD+): BUW96_03155.
* L-Selenocystathionine <=> Selenohomocysteine. L-Selenocystathionine + H2O <=> Selenohomocysteine + Ammonia + Pyruvate (R04941, EC 4.4.1.13). Catalysed by cysteine-S-conjugate beta-lyase: BUW96_05240, BUW96_16055, BUW96_26370.
* Selenohomocysteine <=> L-Selenomethionine. Selenohomocysteine + 5-Methyltetrahydropteroyltri-L-glutamate <=> L-Selenomethionine + Tetrahydropteroyltri-L-glutamate (R09365, EC 2.1.1.13, 2.1.1.14). Catalysed by 5-methyltetrahydrofolate--homocysteine methyltransferase: BUW96_28185; 5-methyltetrahydropteroyltriglutamate--homocysteine methyltransferase: BUW96_00075, BUW96_08350.
* L-Selenomethionine <=> Methaneselenol. L-Selenomethionine + H2O <=> Methaneselenol + Ammonia + 2-Oxobutanoate (R04770, EC 4.4.1.11). Catalysed by methionine-gamma-lyase: BUW96_08075, BUW96_10670.
* L-Selenomethionine <=> Selenomethionyl-tRNA(Met). ATP + L-Selenomethionine + tRNA(Met) <=> AMP + Diphosphate + Selenomethionyl-tRNA(Met) (R04773, EC 6.1.1.10). Catalysed by methionyl-tRNA synthetase: metG (BUW96_16955).
* Guanosine 3'-phosphate <=> Guanosine. Guanosine 3'-phosphate + H2O <=> Guanosine + Orthophosphate (R02148, EC 3.1.3.6). Catalysed by 5'/3'-nucleotidase: BUW96_07045.
* trans-3-Chloroacrylic acid <=> trans-3-Chloroallyl aldehyde. trans-3-Chloroallyl aldehyde + H2O <=> trans-3-Chloroacrylic acid + 2 H+ (R05237, EC 1.2.1.3). Catalysed by aldehyde dehydrogenase (NAD+): BUW96_03155.
* trans-3-Chloroallyl aldehyde <=> trans-3-Chloro-2-propene-1-ol. trans-3-Chloro-2-propene-1-ol + NAD+ <=> trans-3-Chloroallyl aldehyde + NADH + H+ (R05233, EC 1.1.1.1). Catalysed by S-(hydroxymethyl)glutathione dehydrogenase / alcohol dehydrogenase: BUW96_27130; alcohol dehydrogenase, propanol-preferring: BUW96_06375, BUW96_13915.
* cis-3-Chloroacrylic acid <=> cis-3-Chloroallyl aldehyde. cis-3-Chloroallyl aldehyde + H2O <=> cis-3-Chloroacrylic acid + 2 H+ (R05238, EC 1.2.1.3). Catalysed by aldehyde dehydrogenase (NAD+): BUW96_03155.
* cis-3-Chloroallyl aldehyde <=> cis-3-Chloro-2-propene-1-ol. cis-3-Chloro-2-propene-1-ol + NAD+ <=> cis-3-Chloroallyl aldehyde + NADH + H+ (R05234, EC 1.1.1.1). Catalysed by S-(hydroxymethyl)glutathione dehydrogenase / alcohol dehydrogenase: BUW96_27130; alcohol dehydrogenase, propanol-preferring: BUW96_06375, BUW96_13915.
* Chloroacetic acid <=> Chloroacetaldehyde. Chloroacetaldehyde + NAD+ + H2O <=> Chloroacetic acid + NADH + H+ (R05286, EC 1.2.1.3). Catalysed by aldehyde dehydrogenase (NAD+): BUW96_03155.
* Chloroacetic acid <=> Glycolate. Chloroacetic acid + H2O <=> Glycolate + Hydrochloric acid (R05287, EC 3.8.1.2). Catalysed by 2-haloacid dehalogenase: BUW96_13145, BUW96_21420.
* Adipyl-CoA <=> 5-Carboxy-2-pentenoyl-CoA. Adipyl-CoA + FAD <=> 5-Carboxy-2-pentenoyl-CoA + FADH2 (R06943, EC 1.3.99.-). Catalysed by acyl-CoA dehydrogenase: BUW96_27800, BUW96_28915.
* 2-Chloromaleylacetate <=> 2-Maleylacetate. 2-Chloromaleylacetate + NADH <=> 2-Maleylacetate + NAD+ + Cl- (R05355, EC 1.3.1.32). Catalysed by maleylacetate reductase: BUW96_09770.
* Fluorene <=> Fluoren-9-ol. Fluorene + Oxygen + NADH + H+ <=> Fluoren-9-ol + NAD+ + H2O (R05422, EC 1.14.12.12, 1.14.12.-). Catalysed by naphthalene 1,2-dioxygenase ferredoxin component: BUW96_21025.
* cis-2-Chloro-4-carboxymethylenebut-2-en-1,4-olide <=> 2-Chloromaleylacetate. cis-2-Chloro-4-carboxymethylenebut-2-en-1,4-olide + H2O <=> 2-Chloromaleylacetate (R05511, EC 3.1.1.45). Catalysed by carboxymethylenebutenolidase: BUW96_14640, BUW96_17330, BUW96_22880.
* 4-Chlorophenol <=> 4-Chlorocatechol. 4-Chlorophenol + Oxygen + NADPH + H+ <=> 4-Chlorocatechol + NADP+ + H2O (R05441, EC 1.14.13.20). Catalysed by 2,4-dichlorophenol 6-monooxygenase: BUW96_12410.
* 1-Carboxybiuret <=> Urea-1,3-dicarboxylate. 1-Carboxybiuret + H2O <=> Urea-1,3-dicarboxylate + Ammonia (R12333, EC 3.5.1.131). Catalysed by 1-carboxybiuret hydrolase: BUW96_12085.
* L-Allothreonine <=> Glycine. L-Allothreonine <=> Glycine + Acetaldehyde (R06171, EC 4.1.2.48). Catalysed by threonine aldolase: BUW96_18495, BUW96_25920.
* (R,R)-Tartaric acid <=> 2-Hydroxy-3-oxosuccinate. (R,R)-Tartaric acid + NAD+ <=> 2-Hydroxy-3-oxosuccinate + NADH + H+ (R06180, EC 1.1.1.93). Catalysed by tartrate dehydrogenase/decarboxylase / D-malate dehydrogenase: BUW96_00930, BUW96_14965.
* Anthracene <=> Anthracene-cis-1,2-dihydrodiol. Anthracene + Oxygen + NADH + H+ <=> Anthracene-cis-1,2-dihydrodiol + NAD+ (R07704, EC 1.14.12.12). Catalysed by naphthalene 1,2-dioxygenase ferredoxin component: BUW96_21025.
* 5-Fluorocyclohexadiene-cis,cis-1,2-diol-1-carboxylate <=> 4-Fluorocatechol. 5-Fluorocyclohexadiene-cis,cis-1,2-diol-1-carboxylate + NAD+ <=> 4-Fluorocatechol + NADH + CO2 + H+ (R08112, EC 1.3.1.25). Catalysed by dihydroxycyclohexadiene carboxylate dehydrogenase: BUW96_17365.
* 4-Fluorocatechol <=> 3-Fluoro-cis,cis-muconate. 4-Fluorocatechol + Oxygen <=> 3-Fluoro-cis,cis-muconate (R08115, EC 1.13.11.1). Catalysed by catechol 1,2-dioxygenase: BUW96_17375.
* 3-Fluoro-cis,cis-muconate <=> 4-Fluoromuconolactone (R08116, EC 5.5.1.1). Catalysed by muconate cycloisomerase: BUW96_17380.
* 4-Fluoromuconolactone <=> 2-Maleylacetate. 4-Fluoromuconolactone + H2O <=> 2-Maleylacetate + Hydrofluoric acid (R08121, EC 3.1.1.45). Catalysed by carboxymethylenebutenolidase: BUW96_14640, BUW96_17330, BUW96_22880.
* 4-Fluorocyclohexadiene-cis,cis-1,2-diol-1-carboxylate <=> 4-Fluorocatechol. 4-Fluorocyclohexadiene-cis,cis-1,2-diol-1-carboxylate + NAD+ <=> 4-Fluorocatechol + NADH + CO2 + H+ (R08113, EC 1.3.1.25). Catalysed by dihydroxycyclohexadiene carboxylate dehydrogenase: BUW96_17365.
* Ethanol <=> Acetaldehyde. Ethanol + Ubiquinone <=> Acetaldehyde + Ubiquinol (R09479, EC 1.1.5.5). Catalysed by alcohol dehydrogenase (quinone), cytochrome c subunit: BUW96_08190.
* Biotin sulfoxide <=> Biotin. Biotin sulfoxide + NADPH + H+ <=> Biotin + NADP+ + H2O (R10127, EC 1.-.-.-). Catalysed by biotin/methionine sulfoxide reductase: BUW96_16035.
* Furfural <=> 2-Furoate. Furfural + H2O + Oxygen <=> 2-Furoate + Hydrogen peroxide (R10212). Catalysed by 5-(hydroxymethyl)furfural/furfural oxidase: BUW96_05150.
* 2-Dehydro-3-deoxy-L-fuconate <=> 2,4-Diketo-3-deoxy-L-fuconate. 2-Dehydro-3-deoxy-L-fuconate + NAD+ <=> 2,4-Diketo-3-deoxy-L-fuconate + NADH + H+ (R10690, EC 1.1.1.434). Catalysed by 2-dehydro-3-deoxy-L-fuconate 4-dehydrogenase: BUW96_16375.
* Propane-1,2-diol <=> Hydroxyacetone. Propane-1,2-diol + NAD+ <=> Hydroxyacetone + NADH + H+ (R10717, EC 1.1.1.6). Catalysed by glycerol dehydrogenase: BUW96_13290.
* (S)-2-Aminobutanoate <=> 2-Oxobutanoate. (S)-2-Aminobutanoate + 2-Oxoglutarate <=> 2-Oxobutanoate + L-Glutamate (R10991, EC 2.6.1.42). Catalysed by branched-chain amino acid aminotransferase: BUW96_18870, BUW96_20680.
* (S)-2-Aminobutanoate <=> gamma-L-Glutamyl-L-2-aminobutyrate. ATP + L-Glutamate + (S)-2-Aminobutanoate <=> ADP + Orthophosphate + gamma-L-Glutamyl-L-2-aminobutyrate (R10993, EC 6.3.2.2). Catalysed by glutamate---cysteine ligase: BUW96_27985.
* gamma-L-Glutamyl-L-2-aminobutyrate <=> Ophthalmate. ATP + gamma-L-Glutamyl-L-2-aminobutyrate + Glycine <=> ADP + Orthophosphate + Ophthalmate (R10994, EC 6.3.2.3). Catalysed by glutathione synthase: BUW96_01705.
* H. pylori KDO2-lipid IVA <=> Stearoyl-KDO2-lipid IVA. Octadecanoyl-[acyl-carrier protein] + H. pylori KDO2-lipid IVA <=> Stearoyl-KDO2-lipid IVA + Acyl-carrier protein (R12193, EC 2.3.1.-). Catalysed by Kdo2-lipid IVA lauroyltransferase/acyltransferase: BUW96_24495, BUW96_24500.
* Acyl-[acyl-carrier protein] <=> Acyl phosphate. Acyl-[acyl-carrier protein] + Orthophosphate <=> Acyl phosphate + Acyl-carrier protein (R12240, EC 2.3.1.274). Catalysed by phosphate acyltransferase: BUW96_18685.
* Acyl-[acyl-carrier protein] + Malonyl-[acyl-carrier protein] <=> 3-Oxoacyl-[acyl-carrier protein] + CO2 + Acyl-carrier protein (R02768, EC 2.3.1.179). Catalysed by 3-oxoacyl-[acyl-carrier-protein] synthase II: BUW96_18660.

Other genes on the map
* BUW96_10990: cytochrome c oxidase, cbb3-type subunit I [K00404; EC 7.1.1.9]
* BUW96_10985: cytochrome-c oxidase, cbb3-type subunit II [K00405]
* BUW96_10975: cytochrome-c oxidase, cbb3-type subunit III [K00406]
* BUW96_10980: cytochrome oxidase [K00407]
* BUW96_26610: ubiquinol-cytochrome c reductase iron-sulfur subunit [K00411; EC 7.1.1.8]
* BUW96_26605: cytochrome b [K00412]
* BUW96_26600: cytochrome c1 [K00413]
* BUW96_23925: cyd operon protein YbgT [K00424; EC 7.1.1.7]
* BUW96_09640: acyl-CoA desaturase [K00507; EC 1.14.19.1]
* BUW96_27640: F0F1 ATP synthase subunit A [K02108]
* BUW96_27650: F0F1 ATP synthase subunit B [K02109]
* BUW96_27645: F0F1 ATP synthase subunit C [K02110]
* BUW96_27660: ATP synthase subunit alpha [K02111; EC 7.1.2.2, 7.2.2.1]
* BUW96_27670: ATP synthase subunit beta [K02112; EC 7.1.2.2, 7.2.2.1]
* BUW96_27655: F0F1 ATP synthase subunit delta [K02113]
* BUW96_27675: F0F1 ATP synthase subunit epsilon [K02114]
* BUW96_27665: F0F1 ATP synthase subunit gamma [K02115]
* BUW96_26840: cytochrome c oxidase subunit I [K02274; EC 7.1.1.9]
* BUW96_12765: cytochrome C oxidase subunit II [K02275; EC 7.1.1.9]
* BUW96_26835: cytochrome c oxidase subunit II [K02275; EC 7.1.1.9]
* BUW96_26850: cytochrome c oxidase subunit 3 [K02276; EC 7.1.1.9]
* BUW96_15150: cytochrome o ubiquinol oxidase subunit III [K02299]
* BUW96_15455: cytochrome o ubiquinol oxidase subunit III [K02299]
* BUW96_15155: cytochrome o ubiquinol oxidase subunit IV [K02300]
* BUW96_15460: cytochrome o ubiquinol oxidase subunit IV [K02300]
* BUW96_24680: lipopolysaccharide heptosyltransferase I [K02841; EC 2.4.99.23]
* BUW96_00790: heptosyltransferase [K02843; EC 2.4.99.24]
* BUW96_11660: hypothetical protein [K02847; EC 2.4.99.26]
* BUW96_20315: hypothetical protein [K02847; EC 2.4.99.26]
* BUW96_22755: monofunctional biosynthetic peptidoglycan transglycosylase [K03814; EC 2.4.99.28]
* BUW96_16410: FAD-dependent oxidoreductase [K03885; EC 1.6.5.9]
* BUW96_02025: penicillin-binding protein [K05366; EC 2.4.99.28, 3.4.16.4]
* BUW96_25030: penicillin-binding protein [K05366; EC 2.4.99.28, 3.4.16.4]
* BUW96_24080: penicillin-binding protein 2 [K05515; EC 3.4.16.4]
* BUW96_13050: peptidase [K07258; EC 3.4.16.4]
* BUW96_24620: peptidase [K07258; EC 3.4.16.4]
* BUW96_14480: D-alanyl-D-alanine carboxypeptidase/D-alanyl-D-alanine-endopeptidase [K07259; EC 3.4.16.4, 3.4.21.-]
* BUW96_21780: cytochrome C [K08738]
* BUW96_12760: cytochrome ubiquinol oxidase subunit I [K15408; EC 7.1.1.9]
* BUW96_18480: peptidase C45 [K19200]
* BUW96_19260: acyl-CoA--6-aminopenicillanic acid acyltransferase [K19200]
* BUW96_04955: SCP2 domain-containing protein [K24843]

This pathway is Metabolic pathways - Achromobacter insolitus.
KEGG pathway ais01100

Modules complete in this genome
* Serine biosynthesis, glycerate-3P => serine (M00020)
* Shikimate pathway, phosphoenolpyruvate + erythrose-4P => chorismate (M00022)
* Phenylalanine biosynthesis, chorismate => phenylpyruvate => phenylalanine (M00024)
* Tyrosine biosynthesis, chorismate => HPP => tyrosine (M00025)
* Fumarate reductase, prokaryotes (M00150)
* Histidine biosynthesis, PRPP => histidine (M00026)
* Ornithine biosynthesis, glutamate => ornithine (M00028)
* De novo purine biosynthesis, PRPP + glutamine => IMP (M00048)
* Adenine ribonucleotide biosynthesis, IMP => ADP,ATP (M00049)
* Guanine ribonucleotide biosynthesis, IMP => GDP,GTP (M00050)
* Pyrimidine ribonucleotide biosynthesis, UMP => UDP/UTP,CDP/CTP (M00052)
* Cytochrome c oxidase, cbb3-type (M00156)
* Ectoine biosynthesis, aspartate => ectoine (M00033)
* Deoxyribonucleotide biosynthesis, ADP/GDP/CDP/UDP => dATP/dGTP/dCTP/dUTP (M00053)
* beta-Oxidation, acyl-CoA synthesis (M00086)
* Polyamine biosynthesis, arginine => agmatine => putrescine => spermidine (M00133)
* CMP-KDO biosynthesis, ribulose-5P => CMP-KDO (M00063)
* ADP-LDmanHep biosynthesis, sedoheptulose-7P => ADP-LDmanHep (M00064)
* Cytochrome bd ubiquinol oxidase (M00153)
* Tyrosine degradation, tyrosine => homogentisate (M00044)
* Histidine degradation, histidine => N-formiminoglutamate => glutamate (M00045)
* Succinate dehydrogenase, prokaryotes (M00149)
* Citrate cycle, first carbon oxidation, oxaloacetate => 2-oxoglutarate (M00010)
* Citrate cycle, second carbon oxidation, 2-oxoglutarate => oxaloacetate (M00011)
* Glyoxylate cycle (M00012)
* PRPP biosynthesis, ribose-5P => PRPP (M00005)
* NAD biosynthesis, aspartate => quinolinate => NAD (M00115)
* Glutathione biosynthesis, glutamate => glutathione (M00118)
* Pantothenate biosynthesis, valine/L-aspartate => pantothenate (M00119)
* Pentose phosphate pathway, non-oxidative phase, fructose-6P => ribose-5P (M00007)
* Citrate cycle (TCA cycle, Krebs cycle) (M00009)
* Proline biosynthesis, glutamate => proline (M00015)
* Lysine biosynthesis, succinyl-DAP pathway, aspartate => lysine (M00016)
* Threonine biosynthesis, aspartate => homoserine => threonine (M00018)
* Coenzyme A biosynthesis, pantothenate => CoA (M00120)
* Heme biosynthesis, plants and bacteria, glutamate => heme (M00121)
* Biotin biosynthesis, pimeloyl-ACP/CoA => biotin (M00123)
* Cytochrome bc1 complex respiratory unit (M00151)
* Cytochrome c oxidase, prokaryotes (M00155)
* Galactonate degradation, De Ley-Doudoroff pathway, galactonate => glycerate-3P (M00552)
* Glycine cleavage system (M00621)
* Cytochrome o ubiquinol oxidase (M00417)
* Dissimilatory nitrate reduction, nitrate => ammonia (M00530)
* Nicotinate degradation, nicotinate => fumarate (M00622)
* Catechol ortho-cleavage, catechol => 3-oxoadipate (M00568)
* Pimeloyl-ACP biosynthesis, BioC-BioH pathway, malonyl-ACP => pimeloyl-ACP (M00572)
* F-type ATPase, prokaryotes and chloroplasts (M00157)
* Phosphate acetyltransferase-acetate kinase pathway, acetyl-CoA => acetate (M00579)
* Leucine biosynthesis, 2-oxoisovalerate => 2-oxoisocaproate (M00432)
* Fatty acid biosynthesis, initiation (M00082)
* Fatty acid biosynthesis, elongation (M00083)
* CAM (Crassulacean acid metabolism), dark (M00168)
* Pyruvate oxidation, pyruvate => acetyl-CoA (M00307)
* beta-Oxidation (M00087)
* Phosphatidylcholine (PC) biosynthesis, PE => PC (M00091)
* Phosphatidylethanolamine (PE) biosynthesis, PA => PS => PE (M00093)
* Arginine biosynthesis, ornithine => arginine (M00844)
* dTDP-L-Rha biosynthesis, Glc-1P => dTDP-L-Rha (M00793)
* Lipoic acid biosynthesis, plants and bacteria, octanoyl-ACP => dihydrolipoyl-E2/H (M00881)
* UDP-L-FucNAc biosynthesis, UDP-GlcNAc => UDP-L-FucNAc (M00923)
* Proline degradation, proline => glutamate (M00970)
* Proline metabolism (M00972)
* UDP-GlcNAc biosynthesis, prokaryotes, Fru-6P => UDP-GlcNAc (M00909)
* Thiamine salvage pathway, HMP/HET => TMP (M00899)
* UDP-MurNAc biosynthesis, Fru-6P => UDP-MurNAc (M00995)
* GDP-L-Fuc biosynthesis, GDP-Man => GDP-L-Fuc (M01016)
* UDP-GalNAcA biosynthesis, UDP-GlcNAc => UDP-GalNAcA (M01036)
* PreQ1 biosynthesis, GTP => 7-Aminomethyl-7-deazaguanine (M00988)
* UDP-MurNAc biosynthesis, anhMurNAc => UDP-MurNAc (M00996)
* Methylcitrate cycle (M00982)
* GDP-Man biosynthesis, Fru-6P => GDP-Man (M01000)

Related pathways
* Glycolysis / Gluconeogenesis; Citrate cycle (TCA cycle); Pentose phosphate pathway; Pentose and glucuronate interconversions; Fructose and mannose metabolism; Galactose metabolism; Ascorbate and aldarate metabolism; Fatty acid biosynthesis; Fatty acid degradation; Mycolic acid biosynthesis; Steroid biosynthesis; Ubiquinone and other terpenoid-quinone biosynthesis; Oxidative phosphorylation; Arginine biosynthesis; Purine metabolism; Pyrimidine metabolism; Alanine, aspartate and glutamate metabolism; Glycine, serine and threonine metabolism; Monobactam biosynthesis; Cysteine and methionine metabolism; Valine, leucine and isoleucine degradation; Valine, leucine and isoleucine biosynthesis; Lysine biosynthesis; Lysine degradation; Arginine and proline metabolism; Carbapenem biosynthesis; Histidine metabolism; Tyrosine metabolism; Phenylalanine metabolism; Chlorocyclohexane and chlorobenzene degradation; Benzoate degradation; Fluorobenzoate degradation; Furfural degradation; Tryptophan metabolism; Phenylalanine, tyrosine and tryptophan biosynthesis; Novobiocin biosynthesis; Phenazine biosynthesis; beta-Alanine metabolism; Taurine and hypotaurine metabolism; Phosphonate and phosphinate metabolism; Selenocompound metabolism; Cyanoamino acid metabolism; D-Amino acid metabolism; Glutathione metabolism; Starch and sucrose metabolism; Amino sugar and nucleotide sugar metabolism; Streptomycin biosynthesis; Polyketide sugar unit biosynthesis; Acarbose and validamycin biosynthesis; Lipopolysaccharide biosynthesis; Biosynthesis of various nucleotide sugars; Exopolysaccharide biosynthesis; Peptidoglycan biosynthesis; Teichoic acid biosynthesis; Glycerolipid metabolism; Inositol phosphate metabolism; Glycerophospholipid metabolism; Sulfoquinovose metabolism; alpha-Linolenic acid metabolism; Pyruvate metabolism; Dioxin degradation; Xylene degradation; Toluene degradation; Polycyclic aromatic hydrocarbon degradation; Chloroalkane and chloroalkene degradation; Naphthalene degradation; Aminobenzoate degradation; Glyoxylate and dicarboxylate metabolism; Nitrotoluene degradation; Propanoate metabolism; Ethylbenzene degradation; Styrene degradation; Butanoate metabolism; C5-Branched dibasic acid metabolism; One carbon pool by folate; Methane metabolism; Carbon fixation by Calvin cycle; Other carbon fixation pathways; Thiamine metabolism; Riboflavin metabolism; Vitamin B6 metabolism; Nicotinate and nicotinamide metabolism; Pantothenate and CoA biosynthesis; Biotin metabolism; Lipoic acid metabolism; Folate biosynthesis; Atrazine degradation; Porphyrin metabolism; Terpenoid backbone biosynthesis; Carotenoid biosynthesis; Pinene, camphor and geraniol degradation; Nitrogen metabolism; Sulfur metabolism; Caprolactam degradation; Steroid degradation; Biosynthesis of various antibiotics; Biosynthesis of various plant secondary metabolites; Biosynthesis of unsaturated fatty acids; Biosynthesis of siderophore group nonribosomal peptides
